# Glycerolipid metabolism - Rhodovulum sp. MB263
KEGG pathway rhm00561
Organism: Rhodovulum sp. MB263 (Prokaryotes > Bacteria > Alphaproteobacteria > Rhodovulum)
Derived from the reference map by orthology, which does not show that the pathway is active here.
Class: Metabolism > Lipid metabolism

Reactions:
1-Acyl-sn-glycerol 3-phosphate => Phosphatidate. Phosphatidate + CoA <=> 1-Acyl-sn-glycerol 3-phosphate + Acyl-CoA (R02241, EC 2.3.1.51). Catalysed by 1-acyl-sn-glycerol-3-phosphate acyltransferase: B5V46_11880.
UDP-glucose => UDP-6-sulfoquinovose. UDP-glucose + Sulfite <=> UDP-6-sulfoquinovose + H2O (R05775, EC 3.13.1.1). Catalysed by UDP-sulfoquinovose synthase: B5V46_09115.
Glycerol => sn-Glycerol 3-phosphate. ATP + Glycerol <=> ADP + sn-Glycerol 3-phosphate (R00847, EC 2.7.1.30). Catalysed by glycerol kinase: B5V46_11045.
Acyl phosphate + sn-Glycerol 3-phosphate => 1-Acyl-sn-glycerol 3-phosphate. Acyl phosphate + sn-Glycerol 3-phosphate <=> 1-Acyl-sn-glycerol 3-phosphate + Orthophosphate (R12241, EC 2.3.1.275). Catalysed by acyl phosphate:glycerol-3-phosphate acyltransferase: B5V46_12135.
D-Glyceraldehyde <=> D-Glycerate. D-Glyceraldehyde + NAD+ + H2O <=> D-Glycerate + NADH + H+ (R01752, EC 1.2.1.3). Catalysed by aldehyde dehydrogenase (NAD+): B5V46_13900, B5V46_13955.
D-Glycerate => 2-Phospho-D-glycerate. D-Glycerate + ATP <=> 2-Phospho-D-glycerate + ADP (R08572, EC 2.7.1.165). Catalysed by glycerate 2-kinase: B5V46_15320.
Acyl-[acyl-carrier protein] => Acyl phosphate. Acyl-[acyl-carrier protein] + Orthophosphate <=> Acyl phosphate + Acyl-carrier protein (R12240, EC 2.3.1.274). Catalysed by phosphate acyltransferase: B5V46_06635.
